bergamotene biosynthesis II in an organism or community that the file does not name
Subsystem of metacyc_16_0_correct_with_REVERSE (sthiele/pyasp), a genome-scale metabolic model of an organism or community that the file does not name. It holds 3 reactions.
The model file names no subsystems; reactions are grouped by the subsystem or pathway that their identifiers have in BiGG, VMH, KEGG or MetaCyc, so a group may be only a fragment of its pathway.

1. (2Z,6Z)-farnesyl diphosphate synthase (RXN-10481)
   dimethylallyl diphosphate: C5H9O7P2 + 2 isopentenyl diphosphate: C5H9O7P2 -> 2 diphosphate: HO7P2 + (2Z,6Z)-farnesyl diphosphate: C15H25O7P2  (CCO-CYTOSOL)

2. (-)-endo-alpha-bergamotene synthase [(2Z,6Z)-farnesyl diphosphate cyclizing] (RXN-10482)
   (2Z,6Z)-farnesyl diphosphate: C15H25O7P2 -> (-)-endo-alpha-bergamotene: C15H24 + diphosphate: HO7P2  (CCO-CYTOSOL)

3. (+)-endo-beta-bergamotene synthase [(2Z,6Z)-farnesyl diphosphate cyclizing] (RXN-10483)
   (2Z,6Z)-farnesyl diphosphate: C15H25O7P2 -> (+)-endo-beta-bergamotene: C15H24 + diphosphate: HO7P2  (CCO-CYTOSOL)